# Cardiolipin Biosynthesis CL(15:0/18:0/20:0/25:0) (PW223499)

Organism: Homo sapiens
Category: Metabolic

## Reactions among these elements
1. Dihydroxyacetone phosphate + NADH => Glycerol 3-phosphate + NAD; catalyst: Glycerol-3-phosphate dehydrogenase [NAD(+)], cytoplasmic (GPD1)
2. CDP-DG(15:0/15:0) + Glycerol 3-phosphate => PGP(15:0/15:0) + Cytidine monophosphate; catalyst: CDP-diacylglycerol--glycerol-3-phosphate 3-phosphatidyltransferase, mitochondrial

## Proteins
Glycerol-3-phosphate dehydrogenase [NAD(+)], cytoplasmic (GPD1, P21695); 1-Acyl-sn-glycerol-3-phosphate acyltransferase epsilon (AGPAT5, Q9NUQ2); Phosphatidate cytidylyltransferase 2 (CDS2, O95674); CDP-diacylglycerol--glycerol-3-phosphate 3-phosphatidyltransferase, mitochondrial (PGS1, Q32NB8); Phosphatidylglycerophosphatase and protein-tyrosine phosphatase 1 (PTPMT1, Q8WUK0); Cardiolipin synthase (CRLS1, Q9UJA2); Glycerol-3-phosphate acyltransferase

## Genes in the diagram
GPAM

## Metabolites
CDP-DG(15:0/15:0); Coenzyme A; Cytidine monophosphate; Cytidine triphosphate; Dihydroxyacetone phosphate; Glycerol 3-phosphate; Hydrogen Ion; LysoPA(15:0/0:0); NAD; NADH; Oleoyl-CoA; PA(15:0/15:0); PG(16:0/16:0); PGP(15:0/15:0); Phosphate; Pyrophosphate; Tetradecanoyl-CoA ; Water

## Description
Cardiolipin (CL) is an important component of the inner mitochondrial membrane where it constitutes about 20% of the total lipid composition. It is essential for the optimal function of numerous enzymes that are involved in mitochondrial energy metabolism (Wikipedia). Cardiolipin biosynthesis occurs mainly in the mitochondria, but there also exists an alternative synthesis route for CDP-diacylglycerol that takes place in the endoplasmic reticulum. This second route may supplement this pathway. All membrane-localized enzymes are coloured dark green in the image. First, dihydroxyacetone phosphate (or glycerone phosphate) from glycolysis is used by the cytosolic enzyme glycerol-3-phosphate dehydrogenase [NAD(+)] to synthesize sn-glycerol 3-phosphate. Second, the mitochondrial outer membrane enzyme glycerol-3-phosphate acyltransferase esterifies an acyl-group to the sn-1 position of sn-glycerol 3-phosphate to form 1-acyl-sn-glycerol 3-phosphate (lysophosphatidic acid or LPA). Third, the enzyme 1-acyl-sn-glycerol-3-phosphate acyltransferase converts LPA into phosphatidic acid (PA or 1,2-diacyl-sn-glycerol 3-phosphate) by esterifying an acyl-group to the sn-2 position of the glycerol backbone. PA is then transferred to the inner mitochondrial membrane to continue cardiolipin synthesis. Fourth, magnesium-dependent phosphatidate cytidylyltransferase catalyzes the conversion of PA into CDP-diacylglycerol. Fifth, CDP-diacylglycerol--glycerol-3-phosphate 3-phosphatidyltransferase synthesizes phosphatidylglycerophosphate (PGP). Sixth, phosphatidylglycerophosphatase and protein-tyrosine phosphatase dephosphorylates PGP to form phosphatidylglycerol (PG). Last, cardiolipin synthase catalyzes the synthesis of cardiolipin by transferring a phosphatidyl group from a second CDP-diacylglycerol to PG. It requires a divalent metal cation cofactor.

## References
PMID 16678169, PMID 21173190, PMID 22409430, PMID 16460752